One subsystem of GCA_029023785.1 (dienerlab/2026_strain_course), a genome-scale metabolic model of an organism or community that the file does not name: 3 reactions and 4 genes.

reaction | equation | compartment | EC | gene rule | PMID
Acetyl-CoA carbon-dioxide ligase | Acetyl-CoA + carboxybiotin => Malonyl-CoA + BIOT | cytosol | 2.1.3.15 | CP118955_1_1669 and CP118955_1_1670 | -
biotin-carboxyl-carrier-protein:carbon-dioxide ligase (ADP-forming) | ATP + H2CO3 + Holo-[carboxylase] => Phosphate + H+ + ADP + Carboxybiotin-carboxyl-carrier protein | cytosol | 6.3.4.14 | CP118955_1_1426 or CP118955_1_1671 | -
Acetyl-CoA:carbon-dioxide ligase (ADP-forming) | Acetyl-CoA + Carboxybiotin-carboxyl-carrier protein => Malonyl-CoA + Holo-[carboxylase] | cytosol | 2.1.3.15 | CP118955_1_1669 and CP118955_1_1670 | -

Genes: CP118955_1_1669, CP118955_1_1670, CP118955_1_1426, CP118955_1_1671

Subsystem: biotin-carboxyl carrier protein assembly